# Carbapenem biosynthesis - Campylobacter jejuni RM1221
KEGG pathway cjr00332
Organism: Campylobacter jejuni RM1221 (Prokaryotes > Bacteria > Campylobacterota > Campylobacter)
Genes are placed on KEGG's reference pathway by orthology. The organism may not use every step.
Class: Metabolism > Biosynthesis of other secondary metabolites

Carbapenems are broad-spectrum beta-lactam antibiotics, which are often considered as the antibiotics of last resort. A naturally occurring carbapenem, thienamycin, was first discovered in Streptomyces cattleya. This diagram shows how a simple carbapenem, carbapenem-3-carboxylate, is synthesized from malonyl-CoA and pyrroline-5-carboxylate. For structurally complex carbapenems, such as thienamycin, olivanic acid, epi-thienamycin and carbapenems of the OA-6129 group, uncertainty remains about the mechanism and timing for the inversion of the C-5 carbapenam bridgehead, the desaturation of the C-2/C-3 bond and the attachment of the C-2 and C-6 side chains.

Reactions:
* L-Glutamate => L-Glutamyl 5-phosphate. ATP + L-Glutamate <=> ADP + L-Glutamyl 5-phosphate (R00239, EC 2.7.2.11). Catalysed by glutamate 5-kinase: proB (CJE0092).
* L-Glutamyl 5-phosphate => L-Glutamate 5-semialdehyde. L-Glutamate 5-semialdehyde + Orthophosphate + NADP+ <=> L-Glutamyl 5-phosphate + NADPH + H+ (R03313, EC 1.2.1.41). Catalysed by glutamate-5-semialdehyde dehydrogenase: proA (CJE0662).
